Transport in Saccharomyces cerevisiae S288C (part 40 of 40)
Subsystem of modelSCE_BGL (edkerk/pcSecYeastSpecies), a genome-scale metabolic model of Saccharomyces cerevisiae S288C. It holds 9744 reactions and 290 genes.
The model file names no subsystems; reactions are grouped by the subsystem or pathway that their identifiers have in BiGG, VMH, KEGG or MetaCyc, so a group may be only a fragment of its pathway.

9515. phosphatidyl-L-serine (1-16:0, 2-18:1) transport, ER membrane-cell envelope
   phosphatidyl-L-serine (1-16:0, 2-18:1) [endoplasmic reticulum membrane] -> phosphatidyl-L-serine (1-16:0, 2-18:1) [cell envelope]
   Genes: NEO1 [YIL048W]

9516. phosphatidyl-L-serine (1-16:0, 2-18:1) transport, ER membrane-cell envelope
   phosphatidyl-L-serine (1-16:0, 2-18:1) [cell envelope] -> phosphatidyl-L-serine (1-16:0, 2-18:1) [endoplasmic reticulum membrane]
   Genes: NEO1 [YIL048W]

9517. phosphatidyl-L-serine (1-16:0, 2-18:1) [endoplasmic reticulum membrane] SLIME rxn
   phosphatidyl-L-serine (1-16:0, 2-18:1) [endoplasmic reticulum membrane] -> 0.256429 C16:0 chain [cytoplasm] + 0.282467 C18:1 chain [cytoplasm] + 0.762018 phosphatidyl-L-serine backbone [endoplasmic reticulum membrane]

9518. phosphatidyl-L-serine (1-16:1, 2-18:1) transport, ER membrane-Golgi membrane
   phosphatidyl-L-serine (1-16:1, 2-18:1) [endoplasmic reticulum membrane] -> phosphatidyl-L-serine (1-16:1, 2-18:1) [Golgi membrane]
   Genes: NEO1 [YIL048W]

9519. phosphatidyl-L-serine (1-16:1, 2-18:1) transport, ER membrane-Golgi membrane
   phosphatidyl-L-serine (1-16:1, 2-18:1) [Golgi membrane] -> phosphatidyl-L-serine (1-16:1, 2-18:1) [endoplasmic reticulum membrane]
   Genes: NEO1 [YIL048W]

9520. phosphatidyl-L-serine (1-16:1, 2-18:1) transport, ER membrane-Golgi membrane
   phosphatidyl-L-serine (1-16:1, 2-18:1) [endoplasmic reticulum membrane] -> phosphatidyl-L-serine (1-16:1, 2-18:1) [Golgi membrane]
   Genes: DNF3 [YMR162C]

9521. phosphatidyl-L-serine (1-16:1, 2-18:1) transport, ER membrane-Golgi membrane
   phosphatidyl-L-serine (1-16:1, 2-18:1) [Golgi membrane] -> phosphatidyl-L-serine (1-16:1, 2-18:1) [endoplasmic reticulum membrane]
   Genes: DNF3 [YMR162C]

9522. phosphatidyl-L-serine (1-16:1, 2-18:1) transport, ER membrane-vacuolar membrane
   phosphatidyl-L-serine (1-16:1, 2-18:1) [endoplasmic reticulum membrane] <-> phosphatidyl-L-serine (1-16:1, 2-18:1) [vacuolar membrane]

9523. phosphatidyl-L-serine (1-16:1, 2-18:1) transport, ER membrane-cell envelope
   phosphatidyl-L-serine (1-16:1, 2-18:1) [endoplasmic reticulum membrane] -> phosphatidyl-L-serine (1-16:1, 2-18:1) [cell envelope]
   Genes: NEO1 [YIL048W]

9524. phosphatidyl-L-serine (1-16:1, 2-18:1) transport, ER membrane-cell envelope
   phosphatidyl-L-serine (1-16:1, 2-18:1) [cell envelope] -> phosphatidyl-L-serine (1-16:1, 2-18:1) [endoplasmic reticulum membrane]
   Genes: NEO1 [YIL048W]

9525. phosphatidyl-L-serine (1-16:1, 2-18:1) [endoplasmic reticulum membrane] SLIME rxn
   phosphatidyl-L-serine (1-16:1, 2-18:1) [endoplasmic reticulum membrane] -> 0.254413 C16:1 chain [cytoplasm] + 0.282467 C18:1 chain [cytoplasm] + 0.760002 phosphatidyl-L-serine backbone [endoplasmic reticulum membrane]

9526. phosphatidyl-L-serine (1-18:0, 2-18:1) transport, ER membrane-Golgi membrane
   phosphatidyl-L-serine (1-18:0, 2-18:1) [endoplasmic reticulum membrane] -> phosphatidyl-L-serine (1-18:0, 2-18:1) [Golgi membrane]
   Genes: NEO1 [YIL048W]

9527. phosphatidyl-L-serine (1-18:0, 2-18:1) transport, ER membrane-Golgi membrane
   phosphatidyl-L-serine (1-18:0, 2-18:1) [Golgi membrane] -> phosphatidyl-L-serine (1-18:0, 2-18:1) [endoplasmic reticulum membrane]
   Genes: NEO1 [YIL048W]

9528. phosphatidyl-L-serine (1-18:0, 2-18:1) transport, ER membrane-Golgi membrane
   phosphatidyl-L-serine (1-18:0, 2-18:1) [endoplasmic reticulum membrane] -> phosphatidyl-L-serine (1-18:0, 2-18:1) [Golgi membrane]
   Genes: DNF3 [YMR162C]

9529. phosphatidyl-L-serine (1-18:0, 2-18:1) transport, ER membrane-Golgi membrane
   phosphatidyl-L-serine (1-18:0, 2-18:1) [Golgi membrane] -> phosphatidyl-L-serine (1-18:0, 2-18:1) [endoplasmic reticulum membrane]
   Genes: DNF3 [YMR162C]

9530. phosphatidyl-L-serine (1-18:0, 2-18:1) transport, ER membrane-vacuolar membrane
   phosphatidyl-L-serine (1-18:0, 2-18:1) [endoplasmic reticulum membrane] <-> phosphatidyl-L-serine (1-18:0, 2-18:1) [vacuolar membrane]

9531. phosphatidyl-L-serine (1-18:0, 2-18:1) transport, ER membrane-cell envelope
   phosphatidyl-L-serine (1-18:0, 2-18:1) [endoplasmic reticulum membrane] -> phosphatidyl-L-serine (1-18:0, 2-18:1) [cell envelope]
   Genes: NEO1 [YIL048W]

9532. phosphatidyl-L-serine (1-18:0, 2-18:1) transport, ER membrane-cell envelope
   phosphatidyl-L-serine (1-18:0, 2-18:1) [cell envelope] -> phosphatidyl-L-serine (1-18:0, 2-18:1) [endoplasmic reticulum membrane]
   Genes: NEO1 [YIL048W]

9533. phosphatidyl-L-serine (1-18:0, 2-18:1) [endoplasmic reticulum membrane] SLIME rxn
   phosphatidyl-L-serine (1-18:0, 2-18:1) [endoplasmic reticulum membrane] -> 0.284483 C18:0 chain [cytoplasm] + 0.282467 C18:1 chain [cytoplasm] + 0.790072 phosphatidyl-L-serine backbone [endoplasmic reticulum membrane]

9534. phosphatidyl-L-serine (1-18:1, 2-18:1) transport, ER membrane-Golgi membrane
   phosphatidyl-L-serine (1-18:1, 2-18:1) [endoplasmic reticulum membrane] -> phosphatidyl-L-serine (1-18:1, 2-18:1) [Golgi membrane]
   Genes: NEO1 [YIL048W]

9535. phosphatidyl-L-serine (1-18:1, 2-18:1) transport, ER membrane-Golgi membrane
   phosphatidyl-L-serine (1-18:1, 2-18:1) [Golgi membrane] -> phosphatidyl-L-serine (1-18:1, 2-18:1) [endoplasmic reticulum membrane]
   Genes: NEO1 [YIL048W]

9536. phosphatidyl-L-serine (1-18:1, 2-18:1) transport, ER membrane-Golgi membrane
   phosphatidyl-L-serine (1-18:1, 2-18:1) [endoplasmic reticulum membrane] -> phosphatidyl-L-serine (1-18:1, 2-18:1) [Golgi membrane]
   Genes: DNF3 [YMR162C]

9537. phosphatidyl-L-serine (1-18:1, 2-18:1) transport, ER membrane-Golgi membrane
   phosphatidyl-L-serine (1-18:1, 2-18:1) [Golgi membrane] -> phosphatidyl-L-serine (1-18:1, 2-18:1) [endoplasmic reticulum membrane]
   Genes: DNF3 [YMR162C]

9538. phosphatidyl-L-serine (1-18:1, 2-18:1) transport, ER membrane-vacuolar membrane
   phosphatidyl-L-serine (1-18:1, 2-18:1) [endoplasmic reticulum membrane] <-> phosphatidyl-L-serine (1-18:1, 2-18:1) [vacuolar membrane]

9539. phosphatidyl-L-serine (1-18:1, 2-18:1) transport, ER membrane-cell envelope
   phosphatidyl-L-serine (1-18:1, 2-18:1) [endoplasmic reticulum membrane] -> phosphatidyl-L-serine (1-18:1, 2-18:1) [cell envelope]
   Genes: NEO1 [YIL048W]

9540. phosphatidyl-L-serine (1-18:1, 2-18:1) transport, ER membrane-cell envelope
   phosphatidyl-L-serine (1-18:1, 2-18:1) [cell envelope] -> phosphatidyl-L-serine (1-18:1, 2-18:1) [endoplasmic reticulum membrane]
   Genes: NEO1 [YIL048W]

9541. phosphatidyl-L-serine (1-18:1, 2-18:1) [endoplasmic reticulum membrane] SLIME rxn
   phosphatidyl-L-serine (1-18:1, 2-18:1) [endoplasmic reticulum membrane] -> 0.564934 C18:1 chain [cytoplasm] + 0.788056 phosphatidyl-L-serine backbone [endoplasmic reticulum membrane]

9542. Probable ATP-dependent permease
   cholesterol [endoplasmic reticulum] -> cholesterol [endoplasmic reticulum membrane]
   Genes: ADP1 [YCR011C]

9543. Probable ATP-dependent permease
   cholesterol [endoplasmic reticulum membrane] -> cholesterol [endoplasmic reticulum]
   Genes: ADP1 [YCR011C]

9544. Manganese-transporting ATPase 1 (EC 3.6.3.-)
   H2O [cytoplasm] + ATP [cytoplasm] + Mn(2+) [cytoplasm] -> H+ [cytoplasm] + phosphate [cytoplasm] + ADP [cytoplasm] + Mn(2+) [endoplasmic reticulum]
   Genes: SPF1 [YEL031W]

9545. Manganese-transporting ATPase 1 (EC 3.6.3.-)
   H+ [cytoplasm] + phosphate [cytoplasm] + ADP [cytoplasm] + Mn(2+) [endoplasmic reticulum] -> H2O [cytoplasm] + ATP [cytoplasm] + Mn(2+) [cytoplasm]
   Genes: SPF1 [YEL031W]

9546. Mn(2+) transport
   H+ [cytoplasm] + Mn(2+) [cytoplasm] -> H+ [extracellular] + Mn(2+) [extracellular]
   Genes: HIP1 [YGR191W]

9547. Mn(2+) transport
   H+ [extracellular] + Mn(2+) [extracellular] -> H+ [cytoplasm] + Mn(2+) [cytoplasm]
   Genes: HIP1 [YGR191W]

9548. Zinc transporter YKE4
   Zn(2+) [cytoplasm] -> Zn(2+) [endoplasmic reticulum]
   Genes: YKE4 [YIL023C]

9549. Zinc transporter YKE4
   Zn(2+) [endoplasmic reticulum] -> Zn(2+) [cytoplasm]
   Genes: YKE4 [YIL023C]

9550. Zn(2+) transport
   H+ [cytoplasm] + Zn(2+) [cytoplasm] -> H+ [extracellular] + Zn(2+) [extracellular]
   Genes: ZRT1 [YGL255W]

9551. Zn(2+) transport
   H+ [extracellular] + Zn(2+) [extracellular] -> H+ [cytoplasm] + Zn(2+) [cytoplasm]
   Genes: ZRT1 [YGL255W]

9552. Zn(2+) transport
   H+ [cytoplasm] + Zn(2+) [cytoplasm] -> H+ [extracellular] + Zn(2+) [extracellular]
   Genes: ZRT2 [YLR130C]

9553. Zn(2+) transport
   H+ [extracellular] + Zn(2+) [extracellular] -> H+ [cytoplasm] + Zn(2+) [cytoplasm]
   Genes: ZRT2 [YLR130C]

9554. Zinc transporter YKE4
   Zn(2+) [mitochondrion] -> Zn(2+) [vacuole]
   Genes: ZRC1 [YMR243C]

9555. Zinc transporter YKE4
   Zn(2+) [vacuole] -> Zn(2+) [mitochondrion]
   Genes: ZRC1 [YMR243C]

9556. Zinc transporter YKE4
   Zn(2+) [mitochondrion] -> Zn(2+) [vacuole]
   Genes: COT1 [YOR316C]

9557. Zinc transporter YKE4
   Zn(2+) [vacuole] -> Zn(2+) [mitochondrion]
   Genes: COT1 [YOR316C]

9558. Broad-range acid phosphatase DET1 (EC 3.1.3.-) (Decreased ergosterol transport protein 1)
   H2O [cytoplasm] + ATP [cytoplasm] + sterols [extracellular] -> H+ [cytoplasm] + phosphate [cytoplasm] + ADP [cytoplasm] + sterols [cytoplasm]
   Genes: DET1 [YDR051C]

9559. Broad-range acid phosphatase DET1 (EC 3.1.3.-) (Decreased ergosterol transport protein 1)
   H+ [cytoplasm] + phosphate [cytoplasm] + ADP [cytoplasm] + sterols [cytoplasm] -> H2O [cytoplasm] + ATP [cytoplasm] + sterols [extracellular]
   Genes: DET1 [YDR051C]

9560. Broad-range acid phosphatase DET1 (EC 3.1.3.-) (Decreased ergosterol transport protein 1)
   H2O [cytoplasm] + ATP [cytoplasm] + sterols [extracellular] -> H+ [cytoplasm] + phosphate [cytoplasm] + ADP [cytoplasm] + sterols [cytoplasm]
   Genes: YOL075C

9561. Broad-range acid phosphatase DET1 (EC 3.1.3.-) (Decreased ergosterol transport protein 1)
   H+ [cytoplasm] + phosphate [cytoplasm] + ADP [cytoplasm] + sterols [cytoplasm] -> H2O [cytoplasm] + ATP [cytoplasm] + sterols [extracellular]
   Genes: YOL075C

9562. Calcium-transporting ATPase 2 (EC 3.6.3.8) (Vacuolar Ca(2+)-ATPase)
   H2O [vacuole] + Ca(2+) [cytoplasm] + ATP [vacuole] -> H+ [vacuole] + phosphate [vacuole] + Ca(2+) [vacuole] + ADP [vacuole]
   Genes: PMC1 [YGL006W]

9563. Calcium-transporting ATPase 2 (EC 3.6.3.8) (Golgi Ca(2+)-ATPase)
   H2O [Golgi] + Ca(2+) [cytoplasm] + ATP [Golgi] -> H+ [Golgi] + phosphate [Golgi] + Ca(2+) [Golgi] + ADP [Golgi]
   Genes: PMR1 [YGL167C]

9564. Magnesium transporter MRS2, mitochondrial (RNA-splicing protein MRS2)
   Mg(2+) [cytoplasm] -> Mg(2+) [mitochondrion]
   Genes: MRS2 [YOR334W]

9565. Magnesium transporter MRS2, mitochondrial (RNA-splicing protein MRS2)
   Mg(2+) [mitochondrion] -> Mg(2+) [cytoplasm]
   Genes: MRS2 [YOR334W]

9566. Magnesium transporter MRS2, mitochondrial (RNA-splicing protein MRS2)
   Mg(2+) [cytoplasm] -> Mg(2+) [mitochondrion]
   Genes: MFM1 [YPL060W]

9567. Magnesium transporter MRS2, mitochondrial (RNA-splicing protein MRS2)
   Mg(2+) [mitochondrion] -> Mg(2+) [cytoplasm]
   Genes: MFM1 [YPL060W]

9568. Mg(2+) transport
   H+ [cytoplasm] + Mg(2+) [cytoplasm] -> H+ [extracellular] + Mg(2+) [extracellular]
   Genes: HIP1 [YGR191W]

9569. Mg(2+) transport
   H+ [extracellular] + Mg(2+) [extracellular] -> H+ [cytoplasm] + Mg(2+) [cytoplasm]
   Genes: HIP1 [YGR191W]

9570. Mg(2+) transport
   H+ [cytoplasm] + Mg(2+) [cytoplasm] -> H+ [extracellular] + Mg(2+) [extracellular]
   Genes: ALR1 [YOL130W]

9571. Mg(2+) transport
   H+ [extracellular] + Mg(2+) [extracellular] -> H+ [cytoplasm] + Mg(2+) [cytoplasm]
   Genes: ALR1 [YOL130W]

9572. Copper-transporting ATPase (EC 3.6.3.54) (Cu(2+)-ATPase)
   H2O [cytoplasm] + ATP [cytoplasm] + Cu2(+) [cytoplasm] -> H+ [cytoplasm] + phosphate [cytoplasm] + ADP [cytoplasm] + Cu2(+) [Golgi]
   Genes: CCC2 [YDR270W]

9573. Iron-sulfur clusters transporter ATM1, mitochondrial
   H2O [mitochondrion] + ATP [mitochondrion] + porphyrin [mitochondrion] -> H+ [mitochondrion] + phosphate [mitochondrion] + ADP [mitochondrion] + porphyrin [cytoplasm]
   Genes: ATM1 [YMR301C]

9574. Iron-sulfur clusters transporter ATM1, mitochondrial
   H+ [mitochondrion] + phosphate [mitochondrion] + ADP [mitochondrion] + porphyrin [cytoplasm] -> H2O [mitochondrion] + ATP [mitochondrion] + porphyrin [mitochondrion]
   Genes: ATM1 [YMR301C]

9575. Gly-Met transport via proton symport
   H+ [extracellular] + Gly-Met [extracellular] -> H+ [cytoplasm] + Gly-Met [cytoplasm]
   Genes: DAL5 [YJR152W]

9576. Gly-Met transport via proton symport
   H+ [cytoplasm] + Gly-Met [cytoplasm] -> H+ [extracellular] + Gly-Met [extracellular]
   Genes: DAL5 [YJR152W]

9577. Gly-Met transport via proton symport
   H+ [extracellular] + Gly-Met [extracellular] -> H+ [cytoplasm] + Gly-Met [cytoplasm]
   Genes: PTR2 [YKR093W]

9578. Gly-Met transport via proton symport
   H+ [cytoplasm] + Gly-Met [cytoplasm] -> H+ [extracellular] + Gly-Met [extracellular]
   Genes: PTR2 [YKR093W]

9579. Gly-Met transport via proton symport
   H+ [cytoplasm] + Gly-Met [cytoplasm] <-> H+ [vacuole] + Gly-Met [vacuole]

9580. ala-L-asp-L transport via proton symport
   H+ [extracellular] + Ala-Asp [extracellular] -> H+ [cytoplasm] + Ala-Asp [cytoplasm]
   Genes: DAL5 [YJR152W]

9581. ala-L-asp-L transport via proton symport
   H+ [cytoplasm] + Ala-Asp [cytoplasm] -> H+ [extracellular] + Ala-Asp [extracellular]
   Genes: DAL5 [YJR152W]

9582. ala-L-asp-L transport via proton symport
   H+ [extracellular] + Ala-Asp [extracellular] -> H+ [cytoplasm] + Ala-Asp [cytoplasm]
   Genes: PTR2 [YKR093W]

9583. ala-L-asp-L transport via proton symport
   H+ [cytoplasm] + Ala-Asp [cytoplasm] -> H+ [extracellular] + Ala-Asp [extracellular]
   Genes: PTR2 [YKR093W]

9584. ala-L-asp-L transport via proton symport
   H+ [cytoplasm] + Ala-Asp [cytoplasm] <-> H+ [vacuole] + Ala-Asp [vacuole]

9585. D-tagatose uptake via diffusion
   D-tagatose [extracellular] -> D-tagatose [cytoplasm]
   Genes: HXT8 [YJL214W]

9586. D-tagatose uptake via diffusion
   D-tagatose [cytoplasm] -> D-tagatose [extracellular]
   Genes: HXT8 [YJL214W]

9587. D-tagatose uptake via diffusion
   D-tagatose [extracellular] -> D-tagatose [cytoplasm]
   Genes: HXT9 [YJL219W]

9588. D-tagatose uptake via diffusion
   D-tagatose [cytoplasm] -> D-tagatose [extracellular]
   Genes: HXT9 [YJL219W]

9589. D-tagatose uptake via diffusion
   D-tagatose [extracellular] -> D-tagatose [cytoplasm]
   Genes: HXT16 [YJR158W]

9590. D-tagatose uptake via diffusion
   D-tagatose [cytoplasm] -> D-tagatose [extracellular]
   Genes: HXT16 [YJR158W]

9591. D-tagatose uptake via diffusion
   D-tagatose [extracellular] -> D-tagatose [cytoplasm]
   Genes: HXT2 [YMR011W]

9592. D-tagatose uptake via diffusion
   D-tagatose [cytoplasm] -> D-tagatose [extracellular]
   Genes: HXT2 [YMR011W]

9593. D-tagatose uptake via diffusion
   D-tagatose [extracellular] -> D-tagatose [cytoplasm]
   Genes: HXT17 [YNR072W]

9594. D-tagatose uptake via diffusion
   D-tagatose [cytoplasm] -> D-tagatose [extracellular]
   Genes: HXT17 [YNR072W]

9595. D-tagatose uptake via diffusion
   D-tagatose [extracellular] -> D-tagatose [cytoplasm]
   Genes: HXT11 [YOL156W]

9596. D-tagatose uptake via diffusion
   D-tagatose [cytoplasm] -> D-tagatose [extracellular]
   Genes: HXT11 [YOL156W]

9597. D-tagatose uptake via diffusion
   D-tagatose [extracellular] -> D-tagatose [cytoplasm]
   Genes: HXT15 [YDL245C]

9598. D-tagatose uptake via diffusion
   D-tagatose [cytoplasm] -> D-tagatose [extracellular]
   Genes: HXT15 [YDL245C]

9599. D-tagatose uptake via diffusion
   D-tagatose [extracellular] -> D-tagatose [cytoplasm]
   Genes: HXT7 [YDR342C]

9600. D-tagatose uptake via diffusion
   D-tagatose [cytoplasm] -> D-tagatose [extracellular]
   Genes: HXT7 [YDR342C]

9601. D-tagatose uptake via diffusion
   D-tagatose [extracellular] -> D-tagatose [cytoplasm]
   Genes: HXT6 [YDR343C]

9602. D-tagatose uptake via diffusion
   D-tagatose [cytoplasm] -> D-tagatose [extracellular]
   Genes: HXT6 [YDR343C]

9603. D-tagatose uptake via diffusion
   D-tagatose [extracellular] -> D-tagatose [cytoplasm]
   Genes: HXT3 [YDR345C]

9604. D-tagatose uptake via diffusion
   D-tagatose [cytoplasm] -> D-tagatose [extracellular]
   Genes: HXT3 [YDR345C]

9605. D-tagatose uptake via diffusion
   D-tagatose [extracellular] -> D-tagatose [cytoplasm]
   Genes: HXT13 [YEL069C]

9606. D-tagatose uptake via diffusion
   D-tagatose [cytoplasm] -> D-tagatose [extracellular]
   Genes: HXT13 [YEL069C]

9607. D-tagatose uptake via diffusion
   D-tagatose [extracellular] -> D-tagatose [cytoplasm]
   Genes: HXT10 [YFL011W]

9608. D-tagatose uptake via diffusion
   D-tagatose [cytoplasm] -> D-tagatose [extracellular]
   Genes: HXT10 [YFL011W]

9609. D-tagatose uptake via diffusion
   D-tagatose [extracellular] -> D-tagatose [cytoplasm]
   Genes: HXT4 [YHR092C]

9610. D-tagatose uptake via diffusion
   D-tagatose [cytoplasm] -> D-tagatose [extracellular]
   Genes: HXT4 [YHR092C]

9611. D-tagatose uptake via diffusion
   D-tagatose [extracellular] -> D-tagatose [cytoplasm]
   Genes: HXT1 [YHR094C]

9612. D-tagatose uptake via diffusion
   D-tagatose [cytoplasm] -> D-tagatose [extracellular]
   Genes: HXT1 [YHR094C]

9613. D-tagatose uptake via diffusion
   D-tagatose [extracellular] -> D-tagatose [cytoplasm]
   Genes: HXT5 [YHR096C]

9614. D-tagatose uptake via diffusion
   D-tagatose [cytoplasm] -> D-tagatose [extracellular]
   Genes: HXT5 [YHR096C]

9615. Ala-Gln transport via proton symport
   H+ [extracellular] + Ala-Gln [extracellular] -> H+ [cytoplasm] + Ala-Gln [cytoplasm]
   Genes: DAL5 [YJR152W]

9616. Ala-Gln transport via proton symport
   H+ [cytoplasm] + Ala-Gln [cytoplasm] -> H+ [extracellular] + Ala-Gln [extracellular]
   Genes: DAL5 [YJR152W]

9617. Ala-Gln transport via proton symport
   H+ [extracellular] + Ala-Gln [extracellular] -> H+ [cytoplasm] + Ala-Gln [cytoplasm]
   Genes: PTR2 [YKR093W]

9618. Ala-Gln transport via proton symport
   H+ [cytoplasm] + Ala-Gln [cytoplasm] -> H+ [extracellular] + Ala-Gln [extracellular]
   Genes: PTR2 [YKR093W]

9619. Ala-Gln transport via proton symport
   H+ [cytoplasm] + Ala-Gln [cytoplasm] <-> H+ [vacuole] + Ala-Gln [vacuole]

9620. L-alanyl-L-glutamate transport in via proton symport
   H+ [cytoplasm] + Ala-Glu [cytoplasm] <-> H+ [vacuole] + Ala-Glu [vacuole]

9621. Ala-Thr transport via proton symport
   H+ [cytoplasm] + Ala-Thr [cytoplasm] <-> H+ [vacuole] + Ala-Thr [vacuole]

9622. Ala-Thr transport via proton symport (extracellular to cytosol)
   H+ [extracellular] + Ala-Thr [extracellular] -> H+ [cytoplasm] + Ala-Thr [cytoplasm]
   Genes: DAL5 [YJR152W]

9623. Ala-Thr transport via proton symport (extracellular to cytosol)
   H+ [cytoplasm] + Ala-Thr [cytoplasm] -> H+ [extracellular] + Ala-Thr [extracellular]
   Genes: DAL5 [YJR152W]

9624. Ala-Thr transport via proton symport (extracellular to cytosol)
   H+ [extracellular] + Ala-Thr [extracellular] -> H+ [cytoplasm] + Ala-Thr [cytoplasm]
   Genes: PTR2 [YKR093W]

9625. Ala-Thr transport via proton symport (extracellular to cytosol)
   H+ [cytoplasm] + Ala-Thr [cytoplasm] -> H+ [extracellular] + Ala-Thr [extracellular]
   Genes: PTR2 [YKR093W]

9626. Gly-Asn transport via proton symport (extracellular to cytosol)
   H+ [extracellular] + Gly-Asn [extracellular] -> H+ [cytoplasm] + Gly-Asn [cytoplasm]
   Genes: DAL5 [YJR152W]

9627. Gly-Asn transport via proton symport (extracellular to cytosol)
   H+ [cytoplasm] + Gly-Asn [cytoplasm] -> H+ [extracellular] + Gly-Asn [extracellular]
   Genes: DAL5 [YJR152W]

9628. Gly-Asn transport via proton symport (extracellular to cytosol)
   H+ [extracellular] + Gly-Asn [extracellular] -> H+ [cytoplasm] + Gly-Asn [cytoplasm]
   Genes: PTR2 [YKR093W]

9629. Gly-Asn transport via proton symport (extracellular to cytosol)
   H+ [cytoplasm] + Gly-Asn [cytoplasm] -> H+ [extracellular] + Gly-Asn [extracellular]
   Genes: PTR2 [YKR093W]

9630. Gly-Asn transport via proton symport
   H+ [cytoplasm] + Gly-Asn [cytoplasm] <-> H+ [vacuole] + Gly-Asn [vacuole]

9631. L-alanyl-L-glutamate transport in via proton symport
   H+ [extracellular] + Ala-Glu [extracellular] -> H+ [cytoplasm] + Ala-Glu [cytoplasm]
   Genes: DAL5 [YJR152W]

9632. L-alanyl-L-glutamate transport in via proton symport
   H+ [cytoplasm] + Ala-Glu [cytoplasm] -> H+ [extracellular] + Ala-Glu [extracellular]
   Genes: DAL5 [YJR152W]

9633. L-alanyl-L-glutamate transport in via proton symport
   H+ [extracellular] + Ala-Glu [extracellular] -> H+ [cytoplasm] + Ala-Glu [cytoplasm]
   Genes: PTR2 [YKR093W]

9634. L-alanyl-L-glutamate transport in via proton symport
   H+ [cytoplasm] + Ala-Glu [cytoplasm] -> H+ [extracellular] + Ala-Glu [extracellular]
   Genes: PTR2 [YKR093W]

9635. Gly-Gln transport via proton symport
   H+ [extracellular] + Gly-Gln [extracellular] -> H+ [cytoplasm] + Gly-Gln [cytoplasm]
   Genes: DAL5 [YJR152W]

9636. Gly-Gln transport via proton symport
   H+ [cytoplasm] + Gly-Gln [cytoplasm] -> H+ [extracellular] + Gly-Gln [extracellular]
   Genes: DAL5 [YJR152W]

9637. Gly-Gln transport via proton symport
   H+ [extracellular] + Gly-Gln [extracellular] -> H+ [cytoplasm] + Gly-Gln [cytoplasm]
   Genes: PTR2 [YKR093W]

9638. Gly-Gln transport via proton symport
   H+ [cytoplasm] + Gly-Gln [cytoplasm] -> H+ [extracellular] + Gly-Gln [extracellular]
   Genes: PTR2 [YKR093W]

9639. Gly-Gln transport via proton symport
   H+ [cytoplasm] + Gly-Gln [cytoplasm] <-> H+ [vacuole] + Gly-Gln [vacuole]

9640. Ala-His transport via proton symport
   H+ [extracellular] + Ala-His [extracellular] -> H+ [cytoplasm] + Ala-His [cytoplasm]
   Genes: DAL5 [YJR152W]

9641. Ala-His transport via proton symport
   H+ [cytoplasm] + Ala-His [cytoplasm] -> H+ [extracellular] + Ala-His [extracellular]
   Genes: DAL5 [YJR152W]

9642. Ala-His transport via proton symport
   H+ [extracellular] + Ala-His [extracellular] -> H+ [cytoplasm] + Ala-His [cytoplasm]
   Genes: PTR2 [YKR093W]

9643. Ala-His transport via proton symport
   H+ [cytoplasm] + Ala-His [cytoplasm] -> H+ [extracellular] + Ala-His [extracellular]
   Genes: PTR2 [YKR093W]

9644. Ala-His transport via proton symport
   H+ [cytoplasm] + Ala-His [cytoplasm] <-> H+ [vacuole] + Ala-His [vacuole]

9645. Gly-Glu transport via proton symport (extracellular to cytosol)
   H+ [extracellular] + Gly-Glu [extracellular] -> H+ [cytoplasm] + Gly-Glu [cytoplasm]
   Genes: DAL5 [YJR152W]

9646. Gly-Glu transport via proton symport (extracellular to cytosol)
   H+ [cytoplasm] + Gly-Glu [cytoplasm] -> H+ [extracellular] + Gly-Glu [extracellular]
   Genes: DAL5 [YJR152W]

9647. Gly-Glu transport via proton symport (extracellular to cytosol)
   H+ [extracellular] + Gly-Glu [extracellular] -> H+ [cytoplasm] + Gly-Glu [cytoplasm]
   Genes: PTR2 [YKR093W]

9648. Gly-Glu transport via proton symport (extracellular to cytosol)
   H+ [cytoplasm] + Gly-Glu [cytoplasm] -> H+ [extracellular] + Gly-Glu [extracellular]
   Genes: PTR2 [YKR093W]

9649. Gly-Glu transport via proton symport (cytosol to vacuole)
   H+ [cytoplasm] + Gly-Glu [cytoplasm] <-> H+ [vacuole] + Gly-Glu [vacuole]

9650. Met-Ala transport via proton symport (extracellular to cytosol)
   H+ [extracellular] + Met-Ala [extracellular] -> H+ [cytoplasm] + Met-Ala [cytoplasm]
   Genes: DAL5 [YJR152W]

9651. Met-Ala transport via proton symport (extracellular to cytosol)
   H+ [cytoplasm] + Met-Ala [cytoplasm] -> H+ [extracellular] + Met-Ala [extracellular]
   Genes: DAL5 [YJR152W]

9652. Met-Ala transport via proton symport (extracellular to cytosol)
   H+ [extracellular] + Met-Ala [extracellular] -> H+ [cytoplasm] + Met-Ala [cytoplasm]
   Genes: PTR2 [YKR093W]

9653. Met-Ala transport via proton symport (extracellular to cytosol)
   H+ [cytoplasm] + Met-Ala [cytoplasm] -> H+ [extracellular] + Met-Ala [extracellular]
   Genes: PTR2 [YKR093W]

9654. Met-Ala transport via proton symport (cytosol to vacuole)
   H+ [cytoplasm] + Met-Ala [cytoplasm] <-> H+ [vacuole] + Met-Ala [vacuole]

9655. O-Phosphoryl-Ethanolamine transport in via proton symport
   H+ [extracellular] + O-phosphoethanolamine [extracellular] -> H+ [cytoplasm] + O-phosphoethanolamine [cytoplasm]
   Genes: DNF2 [YDR093W]

9656. O-Phosphoryl-Ethanolamine transport in via proton symport
   H+ [cytoplasm] + O-phosphoethanolamine [cytoplasm] -> H+ [extracellular] + O-phosphoethanolamine [extracellular]
   Genes: DNF2 [YDR093W]

9657. O-phosphoethanolamine transport
   H+ [cytoplasm] + O-phosphoethanolamine [cytoplasm] <-> H+ [endoplasmic reticulum] + O-phosphoethanolamine [endoplasmic reticulum]

9658. O-phosphoethanolamine transporting out er
   O-phosphoethanolamine [endoplasmic reticulum] -> O-phosphoethanolamine [cytoplasm]

9659. 2-deoxy-D-ribose transport
   2-deoxy-D-ribose [extracellular] -> 2-deoxy-D-ribose [cytoplasm]
   Genes: HXT7 [YDR342C]

9660. 2-deoxy-D-ribose transport
   2-deoxy-D-ribose [cytoplasm] -> 2-deoxy-D-ribose [extracellular]
   Genes: HXT7 [YDR342C]

9661. 2-deoxy-D-ribose transport
   2-deoxy-D-ribose [extracellular] -> 2-deoxy-D-ribose [cytoplasm]
   Genes: HXT4 [YHR092C]

9662. 2-deoxy-D-ribose transport
   2-deoxy-D-ribose [cytoplasm] -> 2-deoxy-D-ribose [extracellular]
   Genes: HXT4 [YHR092C]

9663. L-Citrulline transport in via proton symport
   H+ [extracellular] + L-citrulline [extracellular] -> H+ [cytoplasm] + L-citrulline [cytoplasm]
   Genes: GAP1 [YKR039W]

9664. L-Citrulline transport in via proton symport
   H+ [cytoplasm] + L-citrulline [cytoplasm] -> H+ [extracellular] + L-citrulline [extracellular]
   Genes: GAP1 [YKR039W]

9665. Ala-Leu transport via proton symport (extracellular to cytosol)
   H+ [extracellular] + Ala-Leu [extracellular] -> H+ [cytoplasm] + Ala-Leu [cytoplasm]
   Genes: DAL5 [YJR152W]

9666. Ala-Leu transport via proton symport (extracellular to cytosol)
   H+ [cytoplasm] + Ala-Leu [cytoplasm] -> H+ [extracellular] + Ala-Leu [extracellular]
   Genes: DAL5 [YJR152W]

9667. Ala-Leu transport via proton symport (extracellular to cytosol)
   H+ [extracellular] + Ala-Leu [extracellular] -> H+ [cytoplasm] + Ala-Leu [cytoplasm]
   Genes: PTR2 [YKR093W]

9668. Ala-Leu transport via proton symport (extracellular to cytosol)
   H+ [cytoplasm] + Ala-Leu [cytoplasm] -> H+ [extracellular] + Ala-Leu [extracellular]
   Genes: PTR2 [YKR093W]

9669. Ala-Leu transport via proton symport (cytosol to vacuole)
   H+ [cytoplasm] + Ala-Leu [cytoplasm] <-> H+ [vacuole] + Ala-Leu [vacuole]

9670. L-alanylglycine transport via proton antiport
   H+ [extracellular] + Ala-Gly [extracellular] -> H+ [cytoplasm] + Ala-Gly [cytoplasm]
   Genes: DAL5 [YJR152W]

9671. L-alanylglycine transport via proton antiport
   H+ [cytoplasm] + Ala-Gly [cytoplasm] -> H+ [extracellular] + Ala-Gly [extracellular]
   Genes: DAL5 [YJR152W]

9672. L-alanylglycine transport via proton antiport
   H+ [extracellular] + Ala-Gly [extracellular] -> H+ [cytoplasm] + Ala-Gly [cytoplasm]
   Genes: PTR2 [YKR093W]

9673. L-alanylglycine transport via proton antiport
   H+ [cytoplasm] + Ala-Gly [cytoplasm] -> H+ [extracellular] + Ala-Gly [extracellular]
   Genes: PTR2 [YKR093W]

9674. L-alanylglycine transport via proton antiport
   H+ [cytoplasm] + Ala-Gly [cytoplasm] <-> H+ [vacuole] + Ala-Gly [vacuole]

9675. Acetoacetate transport via diffusion
   acetoacetate [extracellular] -> acetoacetate [cytoplasm]
   Genes: AQR1 [YNL065W]

9676. Acetoacetate transport via diffusion
   acetoacetate [cytoplasm] -> acetoacetate [extracellular]
   Genes: AQR1 [YNL065W]

9677. Ca(2+) transport
   H+ [extracellular] + Ca(2+) [extracellular] -> H+ [cytoplasm] + Ca(2+) [cytoplasm]
   Genes: SMF1 [YOL122C]

9678. Ca(2+) transport
   H+ [cytoplasm] + Ca(2+) [cytoplasm] -> H+ [extracellular] + Ca(2+) [extracellular]
   Genes: SMF1 [YOL122C]

9679. Cu2(+) transport
   H+ [extracellular] + Cu2(+) [extracellular] -> H+ [cytoplasm] + Cu2(+) [cytoplasm]
   Genes: SMF1 [YOL122C]

9680. Cu2(+) transport
   H+ [cytoplasm] + Cu2(+) [cytoplasm] -> H+ [extracellular] + Cu2(+) [extracellular]
   Genes: SMF1 [YOL122C]

9681. SAM transporting into nucleus
   S-adenosyl-L-homocysteine [cytoplasm] -> S-adenosyl-L-homocysteine [nucleus]

9682. SAM transporting from nucleus
   S-adenosyl-L-homocysteine [nucleus] -> S-adenosyl-L-homocysteine [cytoplasm]

9683. CTP transporting into nucleus
   CTP [cytoplasm] -> CTP [nucleus]

9684. CTP transporting from nucleus
   CTP [nucleus] -> CTP [cytoplasm]

9685. UTP transporting into nucleus
   UTP [cytoplasm] -> UTP [nucleus]

9686. UTP transporting from nucleus
   UTP [nucleus] -> UTP [cytoplasm]

9687. M5-DLO FLippase
   Mannose(5)GlucoseNAc(2)-PP-dolichol [cytoplasm] -> Mannose(5)GlucoseNAc(2)-PP-dolichol [endoplasmic reticulum]
   Genes: RFT1 [YBL020W]

9688. M5-DLO FLippase
   Mannose(5)GlucoseNAc(2)-PP-dolichol [endoplasmic reticulum] -> Mannose(5)GlucoseNAc(2)-PP-dolichol [cytoplasm]
   Genes: RFT1 [YBL020W]

9689. r_0646_complex_formation
   YER019W_folding [cell envelope] -> r_0646_complex [cytoplasm]

9690. r_0647_complex_formation
   YER019W_folding [cell envelope] -> r_0647_complex [cytoplasm]

9691. r_0648_complex_formation
   YER019W_folding [cell envelope] -> r_0648_complex [cytoplasm]

9692. r_0649_complex_formation
   YER019W_folding [cell envelope] -> r_0649_complex [cytoplasm]

9693. r_0650_complex_formation
   YER019W_folding [cell envelope] -> r_0650_complex [cytoplasm]

9694. r_0651_complex_formation
   YER019W_folding [cell envelope] -> r_0651_complex [cytoplasm]

9695. r_0652_complex_formation
   YER019W_folding [cell envelope] -> r_0652_complex [cytoplasm]

9696. r_0653_complex_formation
   YER019W_folding [cell envelope] -> r_0653_complex [cytoplasm]

9697. r_0654_complex_formation
   YER019W_folding [cell envelope] -> r_0654_complex [cytoplasm]

9698. r_0655_complex_formation
   YER019W_folding [cell envelope] -> r_0655_complex [cytoplasm]

9699. r_2398_1_complex_formation
   YCR048W_folding [endoplasmic reticulum membrane] -> r_2398_1_complex [cytoplasm]

9700. r_2399_1_complex_formation
   YCR048W_folding [endoplasmic reticulum membrane] -> r_2399_1_complex [cytoplasm]

9701. r_2418_complex_formation
   YOR245C_folding [endoplasmic reticulum membrane] -> r_2418_complex [cytoplasm]

9702. r_2419_complex_formation
   YOR245C_folding [endoplasmic reticulum membrane] -> r_2419_complex [cytoplasm]

9703. r_2420_complex_formation
   YOR245C_folding [endoplasmic reticulum membrane] -> r_2420_complex [cytoplasm]

9704. r_2421_complex_formation
   YOR245C_folding [endoplasmic reticulum membrane] -> r_2421_complex [cytoplasm]

9705. r_2422_complex_formation
   YOR245C_folding [endoplasmic reticulum membrane] -> r_2422_complex [cytoplasm]

9706. r_2423_complex_formation
   YOR245C_folding [endoplasmic reticulum membrane] -> r_2423_complex [cytoplasm]

9707. r_2424_complex_formation
   YOR245C_folding [endoplasmic reticulum membrane] -> r_2424_complex [cytoplasm]

9708. r_2425_complex_formation
   YOR245C_folding [endoplasmic reticulum membrane] -> r_2425_complex [cytoplasm]

9709. r_2426_complex_formation
   YOR245C_folding [endoplasmic reticulum membrane] -> r_2426_complex [cytoplasm]

9710. r_2427_complex_formation
   YOR245C_folding [endoplasmic reticulum membrane] -> r_2427_complex [cytoplasm]

9711. r_2428_complex_formation
   YOR245C_folding [endoplasmic reticulum membrane] -> r_2428_complex [cytoplasm]

9712. r_2429_complex_formation
   YOR245C_folding [endoplasmic reticulum membrane] -> r_2429_complex [cytoplasm]

9713. r_2430_complex_formation
   YOR245C_folding [endoplasmic reticulum membrane] -> r_2430_complex [cytoplasm]

9714. r_2431_complex_formation
   YOR245C_folding [endoplasmic reticulum membrane] -> r_2431_complex [cytoplasm]

9715. r_3478_complex_formation
   YDR367W_folding [Golgi membrane] + YKL004W_folding [Golgi] -> r_3478_complex [cytoplasm]

9716. r_3479_complex_formation
   YDR367W_folding [Golgi membrane] + YKL004W_folding [Golgi] -> r_3479_complex [cytoplasm]

9717. r_3480_complex_formation
   YDR367W_folding [Golgi membrane] + YKL004W_folding [Golgi] -> r_3480_complex [cytoplasm]

9718. r_3481_complex_formation
   YDR367W_folding [Golgi membrane] + YKL004W_folding [Golgi] -> r_3481_complex [cytoplasm]

9719. r_3482_complex_formation
   YDR367W_folding [Golgi membrane] + YKL004W_folding [Golgi] -> r_3482_complex [cytoplasm]

9720. r_3483_complex_formation
   YDR367W_folding [Golgi membrane] + YKL004W_folding [Golgi] -> r_3483_complex [cytoplasm]

9721. r_3484_complex_formation
   YDR367W_folding [Golgi membrane] + YKL004W_folding [Golgi] -> r_3484_complex [cytoplasm]

9722. r_3485_complex_formation
   YDR367W_folding [Golgi membrane] + YKL004W_folding [Golgi] -> r_3485_complex [cytoplasm]

9723. r_3486_complex_formation
   YDR367W_folding [Golgi membrane] + YKL004W_folding [Golgi] -> r_3486_complex [cytoplasm]

9724. r_3487_complex_formation
   YDR367W_folding [Golgi membrane] + YKL004W_folding [Golgi] -> r_3487_complex [cytoplasm]

9725. r_3488_complex_formation
   YDR367W_folding [Golgi membrane] + YKL004W_folding [Golgi] -> r_3488_complex [cytoplasm]

9726. r_3489_complex_formation
   YDR367W_folding [Golgi membrane] + YKL004W_folding [Golgi] -> r_3489_complex [cytoplasm]

9727. r_3490_complex_formation
   YDR367W_folding [Golgi membrane] + YKL004W_folding [Golgi] -> r_3490_complex [cytoplasm]

9728. r_3491_complex_formation
   YDR367W_folding [Golgi membrane] + YKL004W_folding [Golgi] -> r_3491_complex [cytoplasm]

9729. r_3492_complex_formation
   YDR367W_folding [Golgi membrane] + YKL004W_folding [Golgi] -> r_3492_complex [cytoplasm]

9730. r_3493_complex_formation
   YDR367W_folding [Golgi membrane] + YKL004W_folding [Golgi] -> r_3493_complex [cytoplasm]

9731. r_3494_complex_formation
   YDR367W_folding [Golgi membrane] + YKL004W_folding [Golgi] -> r_3494_complex [cytoplasm]

9732. r_3495_complex_formation
   YDR367W_folding [Golgi membrane] + YKL004W_folding [Golgi] -> r_3495_complex [cytoplasm]

9733. r_3496_complex_formation
   YDR367W_folding [Golgi membrane] + YKL004W_folding [Golgi] -> r_3496_complex [cytoplasm]

9734. r_3497_complex_formation
   YDR367W_folding [Golgi membrane] + YKL004W_folding [Golgi] -> r_3497_complex [cytoplasm]

9735. r_3498_complex_formation
   YDR367W_folding [Golgi membrane] + YKL004W_folding [Golgi] -> r_3498_complex [cytoplasm]

9736. r_3499_complex_formation
   YDR367W_folding [Golgi membrane] + YKL004W_folding [Golgi] -> r_3499_complex [cytoplasm]

9737. r_3500_complex_formation
   YDR367W_folding [Golgi membrane] + YKL004W_folding [Golgi] -> r_3500_complex [cytoplasm]

9738. r_3501_complex_formation
   YDR367W_folding [Golgi membrane] + YKL004W_folding [Golgi] -> r_3501_complex [cytoplasm]

9739. r_3502_complex_formation
   YDR367W_folding [Golgi membrane] + YKL004W_folding [Golgi] -> r_3502_complex [cytoplasm]

9740. r_3503_complex_formation
   YDR367W_folding [Golgi membrane] + YKL004W_folding [Golgi] -> r_3503_complex [cytoplasm]

9741. r_3504_complex_formation
   YDR367W_folding [Golgi membrane] + YKL004W_folding [Golgi] -> r_3504_complex [cytoplasm]

9742. r_3505_complex_formation
   YDR367W_folding [Golgi membrane] + YKL004W_folding [Golgi] -> r_3505_complex [cytoplasm]

9743. r_3506_complex_formation
   YDR367W_folding [Golgi membrane] + YKL004W_folding [Golgi] -> r_3506_complex [cytoplasm]

9744. r_3507_complex_formation
   YDR367W_folding [Golgi membrane] + YKL004W_folding [Golgi] -> r_3507_complex [cytoplasm]